One subsystem of AGORA2 uncultured Clostridium sp ERR1022438, a genome-scale metabolic model of uncultured Clostridium sp ERR1022438, version 2.01: 21 reactions and 37 genes.

1. 5-dehydro-D-gluconate reductase, EC 1.1.1.69
   5-Dehydro-D-gluconate + proton + Nicotinamide adenine dinucleotide phosphate - reduced <-> D-gluconate + Nicotinamide adenine dinucleotide phosphate  (cytosol)
   Genes: uncultured_Clostridium_sp_ERR1022438.RAST.CDS.2356
   MetaNetX MNXR7181

2. Gluconate dehydratase, EC 4.2.1.39
   D-gluconate -> 2-Dehydro-3-deoxy-D-gluconate + Water  (cytosol)
   Genes: uncultured_Clostridium_sp_ERR1022438.RAST.CDS.4210 or uncultured_Clostridium_sp_ERR1022438.RAST.CDS.1971
   MetaNetX MNXR7637

3. gluconokinase, EC 2.7.1.12
   ATP + D-gluconate -> 6-Phospho-D-gluconate + ADP + proton  (cytosol)
   Genes: uncultured_Clostridium_sp_ERR1022438.RAST.CDS.3798
   Rhea 19436; KEGG R01737; MetaNetX MNXR100390

4. Deoxyribokinase, EC 2.7.1.15
   ATP + 2-deoxy-D-ribose -> 2-deoxy-D-ribose 5-phosphate(2-) + ADP + proton  (cytosol)
   Genes: uncultured_Clostridium_sp_ERR1022438.RAST.CDS.1584 or uncultured_Clostridium_sp_ERR1022438.RAST.CDS.5204
   Rhea 30874; KEGG R02750; MetaNetX MNXR97781

5. 2-Deoxy-D-ribose-5-phosphate acetaldehyde-lyase, EC 4.1.2.4
   2-deoxy-D-ribose 5-phosphate(2-) <-> Acetaldehyde + Glyceraldehyde 3-phosphate  (cytosol)
   Genes: uncultured_Clostridium_sp_ERR1022438.RAST.CDS.4774
   MetaNetX MNXR50871

6. 2-dehydro-3-deoxy-D-gluconate-6-phosphate, EC 4.1.2.14
   2-Dehydro-3-deoxy-D-gluconate 6-phosphate <-> Glyceraldehyde 3-phosphate + Pyruvate  (cytosol)
   Genes: uncultured_Clostridium_sp_ERR1022438.RAST.CDS.4202 or uncultured_Clostridium_sp_ERR1022438.RAST.CDS.294 or uncultured_Clostridium_sp_ERR1022438.RAST.CDS.3567
   MetaNetX MNXR55318

7. Transaldolase, EC 2.2.1.2
   Glyceraldehyde 3-phosphate + Sedoheptulose 7-phosphate <-> D-Erythrose 4-phosphate + D-Fructose 6-phosphate  (cytosol)
   Genes: uncultured_Clostridium_sp_ERR1022438.RAST.CDS.752
   KEGG R01827; MetaNetX MNXR104715

8. Sedoheptulose 1,7-bisphosphate D-glyceraldehyde-3-phosphate-lyase, EC 4.1.2.13
   Sedoheptulose 1,7-bisphosphate <-> Dihydroxyacetone phosphate + D-Erythrose 4-phosphate  (cytosol)
   Genes: uncultured_Clostridium_sp_ERR1022438.RAST.CDS.3780 or uncultured_Clostridium_sp_ERR1022438.RAST.CDS.3820 or uncultured_Clostridium_sp_ERR1022438.RAST.CDS.2527
   MetaNetX MNXR2186

9. Transketolase, EC 2.2.1.1
   D-Erythrose 4-phosphate + D-xylulose 5-phosphate(2-) <-> D-Fructose 6-phosphate + Glyceraldehyde 3-phosphate  (cytosol)
   Genes: uncultured_Clostridium_sp_ERR1022438.RAST.CDS.1264 or uncultured_Clostridium_sp_ERR1022438.RAST.CDS.4280 or uncultured_Clostridium_sp_ERR1022438.RAST.CDS.1263
   KEGG R01830; MetaNetX MNXR104869

10. Transketolase, EC 2.2.1.1
   alpha-D-Ribose 5-phosphate + D-xylulose 5-phosphate(2-) <-> Glyceraldehyde 3-phosphate + Sedoheptulose 7-phosphate  (cytosol)
   Genes: uncultured_Clostridium_sp_ERR1022438.RAST.CDS.1264 or uncultured_Clostridium_sp_ERR1022438.RAST.CDS.4280 or uncultured_Clostridium_sp_ERR1022438.RAST.CDS.1263
   MetaNetX MNXR104868

11. ATPSedoheptulose 7-phosphate 1-phosphotransferase, EC 2.7.1.11
   ATP + Sedoheptulose 7-phosphate -> ADP + proton + Sedoheptulose 1,7-bisphosphate  (cytosol)
   Genes: uncultured_Clostridium_sp_ERR1022438.RAST.CDS.1234 or uncultured_Clostridium_sp_ERR1022438.RAST.CDS.747 or uncultured_Clostridium_sp_ERR1022438.RAST.CDS.5972 or uncultured_Clostridium_sp_ERR1022438.RAST.CDS.683 or uncultured_Clostridium_sp_ERR1022438.RAST.CDS.5993
   MetaNetX MNXR4174

12. 2-Deoxy-D-Ribose 1-Phosphate 1, 5-Phosphomutase Ec:5.4.2.7
   2-Deoxy-D-ribose 1-phosphate <-> 2-deoxy-D-ribose 5-phosphate(2-)  (cytosol)
   Genes: uncultured_Clostridium_sp_ERR1022438.RAST.CDS.4773
   MetaNetX MNXR4396

13. 6-Phosphogluconolactonase, EC 3.1.1.31
   6-phospho-D-glucono-1,5-lactone + Water -> 6-Phospho-D-gluconate + proton  (cytosol)
   Genes: uncultured_Clostridium_sp_ERR1022438.RAST.CDS.1501 or uncultured_Clostridium_sp_ERR1022438.RAST.CDS.1284 or uncultured_Clostridium_sp_ERR1022438.RAST.CDS.2889
   Rhea 12559; KEGG R02035; MetaNetX MNXR102539

14. Phosphopentomutase, EC 5.4.2.-, 5.4.2.2, 5.4.2.7
   alpha-D-Ribose 1-phosphate <-> alpha-D-Ribose 5-phosphate  (cytosol)
   Genes: uncultured_Clostridium_sp_ERR1022438.RAST.CDS.4773
   MetaNetX MNXR103115

15. Phosphoribosylpyrophosphate Synthetase, EC 2.7.6.1
   ATP + alpha-D-Ribose 5-phosphate <-> AMP + proton + 5-Phospho-alpha-D-ribose 1-diphosphate  (cytosol)
   Genes: uncultured_Clostridium_sp_ERR1022438.RAST.CDS.274 or uncultured_Clostridium_sp_ERR1022438.RAST.CDS.5556 or uncultured_Clostridium_sp_ERR1022438.RAST.CDS.6294
   MetaNetX MNXR103215

16. Ribose-5-Phosphate Isomerase, EC 5.3.1.6
   alpha-D-Ribose 5-phosphate <-> D-ribulose 5-phosphate(2-)  (cytosol)
   Genes: uncultured_Clostridium_sp_ERR1022438.RAST.CDS.3559 or uncultured_Clostridium_sp_ERR1022438.RAST.CDS.2891
   MetaNetX MNXR104084

17. Ribulose 5-Phosphate 3-Epimerase, EC 5.1.3.1
   D-ribulose 5-phosphate(2-) <-> D-xylulose 5-phosphate(2-)  (cytosol)
   Genes: uncultured_Clostridium_sp_ERR1022438.RAST.CDS.4688 or uncultured_Clostridium_sp_ERR1022438.RAST.CDS.4532
   KEGG R01529; MetaNetX MNXR104083

18. Ribokinase, EC 2.7.1.15
   ATP + D-ribose -> ADP + proton + alpha-D-Ribose 5-phosphate  (cytosol)
   Genes: uncultured_Clostridium_sp_ERR1022438.RAST.CDS.5204 or uncultured_Clostridium_sp_ERR1022438.RAST.CDS.1584
   MetaNetX MNXR103431

19. D-Ribulokinase, EC 2.7.1.47
   ATP + D-ribulose -> ADP + proton + D-ribulose 5-phosphate(2-)  (cytosol)
   Genes: uncultured_Clostridium_sp_ERR1022438.RAST.CDS.5715

20. L-ribulokinase (L-ribulose), EC 2.7.1.16
   ATP + L-Ribulose -> ADP + proton + L-Ribulose 5-phosphate  (cytosol)
   Genes: uncultured_Clostridium_sp_ERR1022438.RAST.CDS.5715
   MetaNetX MNXR5448

21. Xylulokinase, EC 2.7.1.17
   ATP + D-xylulose -> ADP + proton + D-xylulose 5-phosphate(2-)  (cytosol)
   Genes: uncultured_Clostridium_sp_ERR1022438.RAST.CDS.2829 or uncultured_Clostridium_sp_ERR1022438.RAST.CDS.5456 or uncultured_Clostridium_sp_ERR1022438.RAST.CDS.3816
   KEGG R01639; MetaNetX MNXR105255

Genes: uncultured_Clostridium_sp_ERR1022438.RAST.CDS.2356, uncultured_Clostridium_sp_ERR1022438.RAST.CDS.1584, uncultured_Clostridium_sp_ERR1022438.RAST.CDS.5204, uncultured_Clostridium_sp_ERR1022438.RAST.CDS.4774, uncultured_Clostridium_sp_ERR1022438.RAST.CDS.4202, uncultured_Clostridium_sp_ERR1022438.RAST.CDS.294, uncultured_Clostridium_sp_ERR1022438.RAST.CDS.3567, uncultured_Clostridium_sp_ERR1022438.RAST.CDS.3780, uncultured_Clostridium_sp_ERR1022438.RAST.CDS.3820, uncultured_Clostridium_sp_ERR1022438.RAST.CDS.2527, uncultured_Clostridium_sp_ERR1022438.RAST.CDS.4210, uncultured_Clostridium_sp_ERR1022438.RAST.CDS.1971, uncultured_Clostridium_sp_ERR1022438.RAST.CDS.3798, uncultured_Clostridium_sp_ERR1022438.RAST.CDS.1234, uncultured_Clostridium_sp_ERR1022438.RAST.CDS.747, uncultured_Clostridium_sp_ERR1022438.RAST.CDS.5972, uncultured_Clostridium_sp_ERR1022438.RAST.CDS.683, uncultured_Clostridium_sp_ERR1022438.RAST.CDS.5993, uncultured_Clostridium_sp_ERR1022438.RAST.CDS.1501, uncultured_Clostridium_sp_ERR1022438.RAST.CDS.1284, uncultured_Clostridium_sp_ERR1022438.RAST.CDS.2889, uncultured_Clostridium_sp_ERR1022438.RAST.CDS.4773, uncultured_Clostridium_sp_ERR1022438.RAST.CDS.274, uncultured_Clostridium_sp_ERR1022438.RAST.CDS.5556, uncultured_Clostridium_sp_ERR1022438.RAST.CDS.6294, uncultured_Clostridium_sp_ERR1022438.RAST.CDS.5715, uncultured_Clostridium_sp_ERR1022438.RAST.CDS.4688, uncultured_Clostridium_sp_ERR1022438.RAST.CDS.4532, uncultured_Clostridium_sp_ERR1022438.RAST.CDS.3559, uncultured_Clostridium_sp_ERR1022438.RAST.CDS.2891, uncultured_Clostridium_sp_ERR1022438.RAST.CDS.752, uncultured_Clostridium_sp_ERR1022438.RAST.CDS.1264, uncultured_Clostridium_sp_ERR1022438.RAST.CDS.4280, uncultured_Clostridium_sp_ERR1022438.RAST.CDS.1263, uncultured_Clostridium_sp_ERR1022438.RAST.CDS.2829, uncultured_Clostridium_sp_ERR1022438.RAST.CDS.5456, uncultured_Clostridium_sp_ERR1022438.RAST.CDS.3816

Subsystem: Pentose phosphate pathway